One subsystem of AGORA 1.03 Yersinia pseudotuberculosis YPIII, a genome-scale metabolic model of Yersinia pseudotuberculosis YPIII: 79 reactions and 50 genes.

1. 2,3-Cyclic UMP 3-nucleotidohydrolase
   2,3-cyclic UMP(1-) + H2O => 3-UMP(2-) + H+  (cytosol)
   Genes: g.1842.peg.3905

2. 2,3-Cyclic CMP 3-nucleotidohydrolase
   2,3-Cyclic CMP + H2O => 3-cmp + H+  (cytosol)
   Genes: g.1842.peg.3905

3. 2,3-Cyclic AMP 3-nucleotidohydrolase
   2,3-Cyclic AMP + H2O => 3-AMP(2-) + H+  (cytosol)
   Genes: g.1842.peg.3905

4. 2,3-Cyclic GMP 3-nucleotidohydrolase
   2,3-Cyclic GMP + H2O => 3-GMP + H+  (cytosol)
   Genes: g.1842.peg.3905

5. deoxycytidine kinase
   ATP + Deoxycytidine <=> ADP + dCMP + H+  (cytosol)

6. Cytidylate Kinase (dCMP), EC 2.7.4.13, 2.7.4.14, 2.7.4.25
   ATP + dCMP <=> ADP + dCDP  (cytosol)
   Genes: g.1842.peg.2630

7. adenylate kinase (dCTP)
   AMP + dCTP <=> ADP + dCDP  (cytosol)
   Genes: 502800.3.peg.3149

8. Nucleoside-Diphosphate Kinase (ATP:dCDP), EC 2.7.4.6
   ATP + dCDP <=> ADP + dCTP  (cytosol)
   Genes: g.1842.peg.391

9. dCTP deaminase, EC 3.5.4.13
   dCTP + H2O + H+ => dUTP + Ammonium  (cytosol)
   Genes: g.1842.peg.1755

10. adenylate kinase (dUTP)
   AMP + dUTP <=> ADP + dUDP  (cytosol)
   Genes: 502800.3.peg.3149

11. Nucleoside-Diphosphate Kinase (ATP:dUDP), EC 2.7.4.6
   ATP + dUDP <=> ADP + dUTP  (cytosol)
   Genes: g.1842.peg.391

12. ATP:dUMP Phosphotransferase
   ATP + dUMP <=> ADP + dUDP  (cytosol)
   Genes: g.1842.peg.3112 or g.1842.peg.3109

13. Adenylate Kinase, EC 2.7.4.3
   AMP + ATP <=> 2 ADP  (cytosol)
   Genes: 502800.3.peg.3149

14. adenylate kinase (Inorganic triphosphate), EC 2.7.4.3
   AMP + triphosphate(5-) <=> ADP + Diphosphate  (cytosol)
   Genes: g.1842.peg.2508

15. Adentylate Kinase (GTP), EC 2.7.4.10, 2.7.4.4
   AMP + GTP <=> ADP + GDP  (cytosol)
   Genes: 502800.3.peg.3149

16. Adenylate Cyclase, EC 4.6.1.1
   ATP => 3,5-cyclic AMP(1-) + Diphosphate  (cytosol)
   Genes: (g.1842.peg.2730 or g.1842.peg.4500 or g.1842.peg.3111 or g.1842.peg.2744) or (g.1842.peg.4500 or g.1842.peg.2730 or g.1842.peg.2744 or g.1842.peg.3111)

17. 3, 5-Cyclic-Nucleotide Phosphodiesterase, EC 3.1.4.17, 3.1.4.53
   3,5-cyclic AMP(1-) + H2O => AMP + H+  (cytosol)
   Genes: g.1842.peg.808 or g.1842.peg.4138

18. ADPribose Diphosphatase, EC 3.6.1.13
   ADPribose + H2O => AMP + 2 H+ + alpha-D-Ribose 5-phosphate  (cytosol)
   Genes: g.1842.peg.4542

19. Adenylyl-Selenate Kinase, EC 2.7.1.25
   Adenylylselenate + ATP => 3-Phosphoadenylylselenate + ADP + H+  (cytosol)
   Genes: 502800.3.peg.3387

20. AMP nucleosidase, EC 3.2.2.4
   AMP + H2O => Adenine + alpha-D-Ribose 5-phosphate  (cytosol)
   Genes: g.1842.peg.1685

21. Purine-Nucleoside Phosphorylase (Adenosine), EC 2.4.2.1
   Adenosine + phosphate <=> Adenine + alpha-D-Ribose 1-phosphate  (cytosol)
   Genes: g.1842.peg.3209 or g.1842.peg.2298

22. Purine-Nucleoside Phosphorylase (Xanthosine), EC 2.4.2.-, 2.4.2.1
   phosphate + xanthosine <=> alpha-D-Ribose 1-phosphate + Xanthine  (cytosol)
   Genes: g.1842.peg.3209 or g.1842.peg.2298

23. Ap4A hydrolase, EC 3.6.1.41
   P(1),P(4)-bis(5-adenosyl) tetraphosphate(4-) + H2O => 2 ADP + 2 H+  (cytosol)
   Genes: g.1842.peg.3426

24. 3, 5-Bisphosphate Nucleotidase, EC 3.1.3.7, 3.1.3.97
   H2O + adenosine 3,5-bismonophosphate(4-) => AMP + phosphate  (cytosol)
   Genes: g.1842.peg.3058

25. ATPcytidine 5-Phosphotransferase, EC 2.7.1.213, 2.7.1.48
   ATP + Cytidine => ADP + CMP + H+  (cytosol)
   Genes: g.1842.peg.1636

26. cytidine kinase (GTP), EC 2.7.1.213, 2.7.1.48
   Cytidine + GTP => CMP + GDP + H+  (cytosol)
   Genes: g.1842.peg.1636

27. Cytidylate Kinase (CMP), EC 2.7.4.14, 2.7.4.25
   ATP + CMP <=> ADP + CDP  (cytosol)
   Genes: g.1842.peg.2630

28. adenylate kinase (CTP)
   AMP + CTP <=> ADP + CDP  (cytosol)
   Genes: 502800.3.peg.3149

29. Nucleoside-Diphosphate Kinase (ATP:CDP), EC 2.7.4.6
   ATP + CDP <=> ADP + CTP  (cytosol)
   Genes: g.1842.peg.391

30. dCTP deaminase, EC 3.5.4.13
   CTP + H2O + H+ => Ammonium + UTP  (cytosol)
   Genes: g.1842.peg.1755

31. CTP Synthase (NH3), EC 6.3.4.2
   ATP + Ammonium + UTP => ADP + CTP + 2 H+ + phosphate  (cytosol)
   Genes: g.1842.peg.3131 or g.1842.peg.1613

32. ribonucleoside-triphosphate reductase (CTP), EC 1.17.4.2
   CTP + Reduced thioredoxin => dCTP + H2O + Oxidized thioredoxin  (cytosol)
   Genes: g.1842.peg.3613

33. UTPcytidine 5-phosphotransferase
   Cytidine + UTP => CMP + H+ + UDP  (cytosol)
   Genes: g.1842.peg.1636

34. Nucleoside-Diphosphate Kinase (ATP:UDP), EC 2.7.4.6
   ATP + UDP <=> ADP + UTP  (cytosol)
   Genes: 502800.3.peg.1273

35. ribonucleoside-triphosphate reductase (UTP), EC 1.17.4.2
   Reduced thioredoxin + UTP => dUTP + H2O + Oxidized thioredoxin  (cytosol)
   Genes: g.1842.peg.3613

36. Uridine triphosphate:AMP phosphotransferase
   AMP + UTP <=> ADP + UDP  (cytosol)
   Genes: 502800.3.peg.3149

37. Ribonucleoside-Diphosphate Reductase (CDP), EC 1.17.4.1
   CDP + Reduced thioredoxin => dCDP + H2O + Oxidized thioredoxin  (cytosol)
   Genes: g.1842.peg.2327 or (g.1842.peg.418 and g.1842.peg.827 and g.1842.peg.500) or g.1842.peg.2976

38. Deoxyguanylate Kinase (dGMP:ATP), EC 2.7.4.12, 2.7.4.13, 2.7.4.8
   ATP + dGMP <=> ADP + dGDP  (cytosol)
   Genes: (g.1842.peg.3112 or g.1842.peg.3109) or (g.1842.peg.3112 or g.1842.peg.3109)

39. adenylate kinase (dGTP)
   AMP + dGTP <=> ADP + dGDP  (cytosol)
   Genes: 502800.3.peg.3149

40. Nucleoside-Diphosphate Kinase (ATP:dGDP), EC 2.7.4.6
   ATP + dGDP <=> ADP + dGTP  (cytosol)
   Genes: g.1842.peg.391

41. Deoxyuridine Kinase (ATP:Deoxyuridine), EC 2.7.1.145, 2.7.1.21
   ATP + Deoxyuridine => ADP + dUMP + H+  (cytosol)
   Genes: g.1842.peg.1889

42. Thymidylate Synthase, EC 2.1.1.45
   dUMP + 5,10-Methylenetetrahydrofolate => 7,8-Dihydrofolate + dTMP  (cytosol)
   Genes: g.1842.peg.947

43. DTMP Kinase, EC 2.7.4.12, 2.7.4.13, 2.7.4.9
   ATP + dTMP => ADP + dTDP  (cytosol)
   Genes: g.1842.peg.3154 or g.1842.peg.880

44. adenylate kinase (dTTP)
   AMP + dTTP <=> ADP + dTDP  (cytosol)
   Genes: 502800.3.peg.3149

45. Nucleoside-Diphosphate Kinase (ATP:dTDP), EC 2.7.4.6
   ATP + dTDP <=> ADP + dTTP  (cytosol)
   Genes: g.1842.peg.391

46. Deoxyuridine Phosphorylase, EC 2.4.2.1, 2.4.2.2, 2.4.2.3
   Deoxyuridine + phosphate <=> 2-Deoxy-D-ribose 1-phosphate + uracil  (cytosol)
   Genes: g.1842.peg.3209

47. guanosine-5-triphosphate,3-diphosphate diphosphatase, EC 3.6.1.11, 3.6.1.40
   Guanosine 3-diphosphate 5-triphosphate + H2O => H+ + phosphate + Guanosine 3,5-bis(diphosphate)  (cytosol)
   Genes: g.1842.peg.3022

48. guanosine-3,5-bis(diphosphate) 3-diphosphatase, EC 3.1.7.2
   H2O + Guanosine 3,5-bis(diphosphate) => GDP + Diphosphate  (cytosol)
   Genes: g.1842.peg.3746

49. Nucleoside-Diphosphate Kinase (ATP:GDP), EC 2.7.4.6
   ATP + GDP <=> ADP + GTP  (cytosol)
   Genes: g.1842.peg.391

50. 5-Nucleotidase (dAMP), EC 3.1.3.5, 3.1.3.89
   dAMP(2-) + H2O => 2-deoxyadenosine + phosphate  (cytosol)
   Genes: g.1842.peg.2254 or g.1842.peg.2354

51. Deoxyadenosine Deaminase, EC 3.5.4.4
   2-deoxyadenosine + H2O + H+ => Deoxyinosine + Ammonium  (cytosol)
   Genes: g.1842.peg.1539

52. 5-Nucleotidase (AMP), EC 3.1.3.5
   AMP + H2O => Adenosine + phosphate  (cytosol)
   Genes: g.1842.peg.2354 or g.1842.peg.2254

53. Adenosine Kinase, EC 2.7.1.20, 2.7.1.74
   Adenosine + ATP => ADP + AMP + H+  (cytosol)
   Genes: g.1842.peg.3127

54. 5-Nucleotidase (dGMP), EC 3.1.3.5, 3.1.3.89
   dGMP + H2O => Deoxyguanosine + phosphate  (cytosol)
   Genes: g.1842.peg.2354 or g.1842.peg.2254

55. 3, 5-Cyclic-Nucleotide Phosphodiesterase, EC 3.1.4.17, 3.1.4.35
   3,5-cyclic GMP(1-) + H2O => GMP + H+  (cytosol)
   Genes: g.1842.peg.808 or g.1842.peg.4138

56. Guanylate Kinase (GMP:ATP), EC 2.7.4.8
   ATP + GMP <=> ADP + GDP  (cytosol)
   Genes: (g.1842.peg.3112 or g.1842.peg.3109) or (g.1842.peg.3112 or g.1842.peg.3109)

57. guanylate kinase (GMPdATP), EC 2.7.4.8
   dATP + GMP <=> dADP + GDP  (cytosol)
   Genes: g.1842.peg.3112 or g.1842.peg.3109

58. adenylate kinase (dATP)
   AMP + dATP <=> ADP + dADP  (cytosol)
   Genes: 502800.3.peg.3149

59. Nucleoside-Diphosphate Kinase (ATP:dADP), EC 2.7.4.6
   ATP + dADP <=> ADP + dATP  (cytosol)
   Genes: g.1842.peg.391

60. ATP:AMP Phosphotransferase Ec:2.7.4.11
   ATP + dAMP(2-) <=> ADP + dADP  (cytosol)
   Genes: g.1842.peg.2508

61. GMP Reductase, EC 1.7.1.7
   GMP + 2 H+ + NADPH => IMP + NADP+ + Ammonium  (cytosol)
   Genes: g.1842.peg.3912

62. Adenylosuccinate Synthase, EC 6.3.4.4
   L-aspartate(1-) + GTP + IMP => N6-(1,2-Dicarboxyethyl)-AMP + GDP + 2 H+ + phosphate  (cytosol)
   Genes: 502800.3.peg.3746

63. IMP Dehydrogenase, EC 1.1.1.205
   H2O + IMP + NAD+ => H+ + NADH + Xanthosine 5-phosphate  (cytosol)
   Genes: 502800.3.peg.1286

64. GMP Synthase, EC 6.3.5.2
   ATP + L-glutamine + H2O + Xanthosine 5-phosphate => AMP + L-glutamate(1-) + GMP + 2 H+ + Diphosphate  (cytosol)
   Genes: 502800.3.peg.1287

65. 5-Nucleotidase (GMP), EC 3.1.3.5
   GMP + H2O => Guanosine + phosphate  (cytosol)
   Genes: g.1842.peg.2254 or g.1842.peg.2354

66. guanosine kinase, EC 2.7.1.73
   ATP + Guanosine => ADP + GMP + H+  (cytosol)
   Genes: g.1842.peg.2172

67. Guanosine Aminohydrolase, EC 3.5.4.15
   Guanosine + H2O + H+ <=> Ammonium + xanthosine  (cytosol)
   Genes: g.1842.peg.1341

68. 5-Nucleotidase (XMP), EC 3.1.3.5
   H2O + Xanthosine 5-phosphate => phosphate + xanthosine  (cytosol)
   Genes: g.1842.peg.2254 or g.1842.peg.2354

69. Ribonucleoside-Diphosphate Reductase (ADP), EC 1.17.4.1
   ADP + Reduced thioredoxin => dADP + H2O + Oxidized thioredoxin  (cytosol)
   Genes: g.1842.peg.2327 or (g.1842.peg.418 and g.1842.peg.827 and g.1842.peg.500) or g.1842.peg.2976

70. Ribonucleoside-Diphosphate Reductase (GDP), EC 1.17.4.1
   GDP + Reduced thioredoxin => dGDP + H2O + Oxidized thioredoxin  (cytosol)
   Genes: g.1842.peg.2327 or (g.1842.peg.827 and g.1842.peg.418 and g.1842.peg.500) or g.1842.peg.2976

71. Ribonucleoside-Diphosphate Reductase (UDP), EC 1.17.4.1
   Reduced thioredoxin + UDP => dUDP + H2O + Oxidized thioredoxin  (cytosol)
   Genes: g.1842.peg.2327 or (g.1842.peg.500 and g.1842.peg.418 and g.1842.peg.827) or g.1842.peg.2976

72. ribonucleoside-triphosphate reductase (ATP), EC 1.17.4.2
   ATP + Reduced thioredoxin => dATP + H2O + Oxidized thioredoxin  (cytosol)
   Genes: g.1842.peg.3613

73. ribonucleoside-triphosphate reductase (GTP), EC 1.17.4.2
   GTP + Reduced thioredoxin => dGTP + H2O + Oxidized thioredoxin  (cytosol)
   Genes: g.1842.peg.3613

74. Sulfate Adenylyltransferase, EC 2.7.7.4
   ATP + H+ + sulfate => 5-adenylyl sulfate(2-) + Diphosphate  (cytosol)
   Genes: g.1842.peg.3416 or g.1842.peg.3932

75. Adenylyl-Sulfate Kinase, EC 2.7.1.25
   5-adenylyl sulfate(2-) + ATP => ADP + H+ + Phosphoadenosine phosphosulfate  (cytosol)
   Genes: 502800.3.peg.3387

76. Thymidine Kinase (ATP:Thymidine), EC 2.7.1.145, 2.7.1.21
   ATP + Thymidine => ADP + dTMP + H+  (cytosol)
   Genes: g.1842.peg.1889

77. UMP Kinase, EC 2.7.4.14, 2.7.4.22, 2.7.4.4
   ATP + UMP <=> ADP + UDP  (cytosol)
   Genes: 502800.3.peg.1055

78. ITPcytidine 5-phosphotransferase
   Cytidine + ITP(3-) => CMP + H+ + IDP(3-)  (cytosol)
   Genes: g.1842.peg.2630

79. Nucleoside-Diphosphate Kinase (ATP:IDP), EC 2.7.4.6
   ATP + IDP(3-) <=> ADP + ITP(3-)  (cytosol)
   Genes: g.1842.peg.391

Genes: g.1842.peg.3905, 502800.3.peg.3149, g.1842.peg.2508, g.1842.peg.2730, g.1842.peg.4500, g.1842.peg.3111, g.1842.peg.2744, g.1842.peg.3127, g.1842.peg.4542, 502800.3.peg.3387, 502800.3.peg.3746, g.1842.peg.1685, g.1842.peg.3426, g.1842.peg.3058, g.1842.peg.3131, g.1842.peg.1613, g.1842.peg.1636, g.1842.peg.2630, g.1842.peg.1539, g.1842.peg.1755, g.1842.peg.3112, g.1842.peg.3109, g.1842.peg.3154, g.1842.peg.880, g.1842.peg.1889, g.1842.peg.3209, g.1842.peg.3912, 502800.3.peg.1287, g.1842.peg.2172, g.1842.peg.3022, 502800.3.peg.1286, g.1842.peg.391, 502800.3.peg.1273, g.1842.peg.2254, g.1842.peg.2354, g.1842.peg.808, g.1842.peg.4138, g.1842.peg.3746, g.1842.peg.2298, g.1842.peg.2327, g.1842.peg.418, g.1842.peg.827, g.1842.peg.500, g.1842.peg.2976, g.1842.peg.3613, g.1842.peg.3416, g.1842.peg.3932, g.1842.peg.947, 502800.3.peg.1055, g.1842.peg.1341

Subsystem: Nucleotide interconversion